One subsystem of SRR9220207.asm1 (Gibbons-Lab/2021_microbiome_course_data), a genome-scale metabolic model of an organism or community that the file does not name: 7 reactions and 9 genes.
The model file names no subsystems; reactions are grouped by the subsystem or pathway that their identifiers have in BiGG, VMH, KEGG or MetaCyc, so a group may be only a fragment of its pathway.

reaction | equation | compartment | EC | gene rule | PMID
ALAS | Glycine + H+ + Succinyl-CoA <-> 5-Amino-4-oxopentanoate + CO2 + CoA | cytosol | - | - | -
CHOLD3 | Choline + NADP+ -> Betaine aldehyde + H+ + NADPH | cytosol | - | k141_125_11 | -
Betaine-aldehyde dehydrogenase | Betaine aldehyde + H2O + NAD+ -> Glycine betaine + 2 H+ + NADH | cytosol | 1.2.1.8 | k141_143_20 | -
L-cysteine | Hydrogen sulfide + L-Serine <-> L-Cysteine + H2O | cytosol | 4.2.1.22, 4.4.1.1 | k141_113_4 | -
Glycine-cleavage complex | Glycine + H+ + Lipoylprotein S2X -> S Aminomethyldihydrolipoylprotein CH6NS2X + CO2 | cytosol | 1.4.4.2 | k141_119_73 or (k141_119_73 and k141_140_53) | -
2-Oxobutanoate dehydrogenase, cytosolic | 2-Oxobutanoate + CoA + NAD+ -> CO2 + NADH + Propanoyl-CoA | cytosol | - | (k141_140_54 and k141_140_55 and k141_140_56) or (k141_140_53 and k141_140_54 and k141_140_55 and k141_140_56) | -
Serine racemase | L-Serine <-> D-Serine | cytosol | 5.1.1.10, 5.1.1.18 | k141_95_7 | -

Subsystem: Glycine, serine and threonine metabolism